Ubiquinone and other terpenoid-quinone biosynthesis in Streptococcus agalactiae GB00112
Subsystem of AGORA2 Streptococcus agalactiae GB00112, a genome-scale metabolic model of Streptococcus agalactiae GB00112, version 2.01. It holds 20 reactions and 2 genes.

- chorismate -> 4-hydroxybenzoate + Pyruvate in the cytosol. Chorismate pyruvate lyase (EC 4.1.3.40), no gene assigned. MetaNetX MNXR1161.
- 4-hydroxybenzoate + all-trans-Octaprenyl diphosphate -> 3-Octaprenyl-4-hydroxybenzoate + Diphosphate in the cytosol. Hydroxybenzoate octaprenyltransferase (EC 2.5.1.39), no gene assigned. MetaNetX MNXR55621.
- 3-Octaprenyl-4-hydroxybenzoate + H+ -> 2-Octaprenylphenol + CO2 in the cytosol. Octaprenyl-hydroxybenzoate decarboxylase (EC 4.1.1.-), no gene assigned. MetaNetX MNXR3978.
- 2-Octaprenylphenol + 2 ATP + 3 H2O + NAD+ -> 2-Octaprenyl-6-hydroxyphenol + 2 ADP + 3 H+ + NADH + 2 phosphate in the cytosol. 2-Octaprenylphenol hydroxylase (anaerobic), no gene assigned. MetaNetX MNXR3981.
- 2-Octaprenyl-6-hydroxyphenol + S-Adenosyl-L-methionine -> 2-Octaprenyl-6-methoxyphenol + S-Adenosyl-L-homocysteine + H+ in the cytosol. 2-octaprenyl-6-hydroxyphenol methylase (EC 2.1.1.222, 2.1.1.64), no gene assigned. MetaNetX MNXR3953.
- 2-Octaprenyl-6-methoxyphenol + 2 ATP + 3 H2O + NAD+ -> 2-Octaprenyl-6-methoxy-1,4-benzoquinol + 2 ADP + 3 H+ + NADH + 2 phosphate in the cytosol. 2-octaprenyl-6-methoxyphenol hydroxylase (anaerobic) (EC 1.14.13.-), no gene assigned.
- 2-Octaprenyl-6-methoxy-1,4-benzoquinol + S-Adenosyl-L-methionine -> 2-Octaprenyl-3-methyl-6-methoxy- 1,4-benzoquinol + S-Adenosyl-L-homocysteine + H+ in the cytosol. 2-Octaprenyl-6-methoxy-benzoquinol methylase (EC 2.1.1.201), no gene assigned. MetaNetX MNXR69584.
- 2-Octaprenyl-3-methyl-6-methoxy- 1,4-benzoquinol + 2 ATP + 3 H2O + NAD+ -> 2-Octaprenyl-3-methyl-5-hydroxy-6-methoxy-1,4-benzoquinol + 2 ADP + 3 H+ + NADH + 2 phosphate in the cytosol. 2-Octaprenyl-3-methyl-6-methoxy-1,4-benzoquinol hydroxylase (anaerobic) (EC 1.14.13.-), no gene assigned. MetaNetX MNXR69587.
- 2-Octaprenyl-3-methyl-5-hydroxy-6-methoxy-1,4-benzoquinol + S-Adenosyl-L-methionine -> S-Adenosyl-L-homocysteine + H+ + Ubiquinol-8 in the cytosol. 3-Dimethylubiquinonol 3-methyltransferase (EC 2.1.1.64), no gene assigned. MetaNetX MNXR1632.
- S-Adenosyl-L-homocysteine + H+ + Menaquinone 7 -> 2-Demethylmenaquinone 7 + S-Adenosyl-L-methionine in the cytosol. S-adenosylmethione:2-demthylmenaquinone methyltransferase (menaquinone 7), reversed (EC 2.1.1.163), no gene assigned. MetaNetX MNXR81103.
- 2-Demethylmenaquinone 7 + CO2 + NADH + Diphosphate -> 1,4-Dihydroxy-2-naphthoate + all-trans-Heptaprenyl diphosphate + NAD+ in the cytosol. 1,4-dihydroxy-2-naphthoate polyprenyltransferase (EC 2.5.1.74), no gene assigned. MetaNetX MNXR79883.
- 1,4-Dihydroxy-2-naphthoate + Phytyl diphosphate <-> CO2 + Demethylphylloquinone + H+ + Diphosphate in the cytosol. 1,4-dihydroxy-2-naphthoate octaprenyltransferase (EC 2.5.1.74), encoded by QOR44_RS08485 [WP_000174552.1]. MetaNetX MNXR74896.
- 1,4-Dihydroxy-2-naphthoate + all-trans-Octaprenyl diphosphate -> 2-Demethylmenaquinone 8 + CO2 + H+ + Diphosphate in the cytosol. 1,4-dihydroxy-2-naphthoate octaprenyltransferase, encoded by 1178526.3.1727.peg.
- 2-Demethylmenaquinone 8 + S-Adenosyl-L-methionine -> S-Adenosyl-L-homocysteine + H+ + Menaquinone 8 in the cytosol. S-adenosylmethione:2-demthylmenaquinone methyltransferase (menaquinone 8), no gene assigned.
- 1,4-Dihydroxy-2-naphthoate + H+ + all-trans-Octaprenyl diphosphate -> 2-Demethylmenaquinol 8 + CO2 + Diphosphate in the cytosol. 1,4-dihydroxy-2-naphthoate octaprenyltransferase (EC 2.5.1.74), encoded by QOR44_RS08485 [WP_000174552.1]. MetaNetX MNXR55224.
- 2-Oxoglutarate + H+ + Isochorismate <-> 2-Succinyl-6-hydroxy-2,4-cyclohexadiene-1-carboxylate + CO2 + Pyruvate in the cytosol. 2 succinyl 6 hydroxy 2 4 cyclohexadiene 1 carboxylate synthase (EC 4.2.99.20, 2.2.1.9), no gene assigned. MetaNetX MNXR27537.
- 2-Succinyl-6-hydroxy-2,4-cyclohexadiene-1-carboxylate -> H2O + o-Succinylbenzoate in the cytosol. O-succinylbenzoate-CoA synthase (EC 4.2.1.-), no gene assigned. MetaNetX MNXR4945.
- ATP + CoA + o-Succinylbenzoate -> AMP + Diphosphate + O-Succinylbenzoyl-CoA in the cytosol. o-succinylbenzoate-CoA ligase (EC 6.2.1.26), no gene assigned. MetaNetX MNXR4944.
- O-Succinylbenzoyl-CoA -> CoA + 1,4-Dihydroxy-2-naphthoate in the cytosol. naphthoate synthase (EC 4.1.3.36), no gene assigned. MetaNetX MNXR3857.
- chorismate <-> Isochorismate in the cytosol. isochorismate synthase (EC 5.4.99.6), no gene assigned. MetaNetX MNXR3070.

Genes: QOR44_RS08485, 1178526.3.1727.peg